A KEGG organism pathway
Organism: Brucella pinnipedialis 6/566 (Prokaryotes > Bacteria > Alphaproteobacteria > Brucella)
Projected from a reference pathway through KEGG orthologs, so not all of it need apply to this organism.

## Reaction sequence 1
1) L-Glutamate => 4-Aminobutanoate. L-Glutamate <=> 4-Aminobutanoate + CO2 (R00261, EC 4.1.1.15). Catalysed by glutamate decarboxylase: DK65_2147.
2) 4-Aminobutanoate <=> Succinate semialdehyde. 4-Aminobutanoate + Pyruvate <=> Succinate semialdehyde + L-Alanine (R10178, EC 2.6.1.96). Catalysed by 4-aminobutyrate---pyruvate transaminase: DK65_1179.
3) Succinate semialdehyde => Succinate. Succinate semialdehyde + NAD+ + H2O <=> Succinate + NADH + H+ (R00713, EC 1.2.1.16). Catalysed by succinate-semialdehyde dehydrogenase / glutarate-semialdehyde dehydrogenase: DK65_1855, DK65_2106, DK65_2583. Alternatively: Succinate semialdehyde + NADP+ + H2O <=> Succinate + NADPH + H+ (R00714, EC 1.2.1.16, 1.2.1.79). Catalysed by succinate-semialdehyde dehydrogenase / glutarate-semialdehyde dehydrogenase: DK65_1855, DK65_2106, DK65_2583.

## Further reactions
* L-Glutamate <=> Ammonia + 2-Oxoglutarate. L-Glutamate + NAD+ + H2O <=> 2-Oxoglutarate + Ammonia + NADH + H+ (R00243, EC 1.4.1.2). Catalysed by glutamate dehydrogenase: DK65_1697.
* L-Glutamate <=> Ammonia + 2-Oxoglutarate. L-Glutamate + NADP+ + H2O <=> 2-Oxoglutarate + Ammonia + NADPH + H+ (R00248, EC 1.4.1.13, 1.4.1.4). Catalysed by glutamate dehydrogenase (NADP+): gdhA (DK65_1146); glutamate synthase (NADPH) large chain: DK65_2405; glutamate synthase (NADPH) small chain: gltD (DK65_2404).
* L-Glutamine + 2-Oxoglutarate => L-Glutamate. 2 L-Glutamate + NADP+ <=> L-Glutamine + 2-Oxoglutarate + NADPH + H+ (R00114, EC 1.4.1.13). Catalysed by glutamate synthase (NADPH) large chain: DK65_2405; glutamate synthase (NADPH) small chain: gltD.
* L-Glutamate => L-Glutamine. ATP + L-Glutamate + Ammonia <=> ADP + Orthophosphate + L-Glutamine (R00253, EC 6.3.1.2). Catalysed by glutamine synthetase: DK65_2876, DK65_2906, glnA (DK65_372).
* L-Glutamine => Ammonia + L-Glutamate. L-Glutamine + H2O <=> L-Glutamate + Ammonia (R00256, EC 3.5.1.2, 6.3.5.5). Catalysed by glutaminase: glsA (DK65_2145); carbamoyl-phosphate synthase large subunit: carB (DK65_1992); carbamoyl-phosphate synthase small subunit: carA (DK65_1996); phosphoribosylformylglycinamidine synthase subunit PurQ / glutaminase: purQ (DK65_528).
* L-Glutamine => Carbamoyl phosphate. 2 ATP + L-Glutamine + HCO3- + H2O <=> 2 ADP + Orthophosphate + L-Glutamate + Carbamoyl phosphate (R00575, EC 6.3.5.5). Catalysed by carbamoyl-phosphate synthase large subunit: carB; carbamoyl-phosphate synthase small subunit: carA.
* L-Glutamine => D-Glucosamine 6-phosphate. L-Glutamine + D-Fructose 6-phosphate <=> L-Glutamate + D-Glucosamine 6-phosphate (R00768, EC 2.6.1.16). Catalysed by glutamine---fructose-6-phosphate transaminase (isomerizing): DK65_2739, glmS (DK65_3048).
* L-Glutamine => 5-Phosphoribosylamine. 5-Phosphoribosylamine + Diphosphate + L-Glutamate <=> L-Glutamine + 5-Phospho-alpha-D-ribose 1-diphosphate + H2O (R01072, EC 2.4.2.14). Catalysed by amidophosphoribosyltransferase: purF (DK65_912).
* (S)-1-Pyrroline-5-carboxylate <=> L-Glutamate. (S)-1-Pyrroline-5-carboxylate + NAD+ + 2 H2O <=> L-Glutamate + NADH + H+ (R00707, EC 1.2.1.88). Catalysed by RHH-type transcriptional regulator, proline utilization regulon repressor / proline dehydrogenase / delta 1-pyrroline-5-carboxylate dehydrogenase: DK65_2915.
* (S)-1-Pyrroline-5-carboxylate <=> L-Glutamate. (S)-1-Pyrroline-5-carboxylate + NADP+ + 2 H2O <=> L-Glutamate + NADPH + H+ (R00708, EC 1.2.1.88). Catalysed by RHH-type transcriptional regulator, proline utilization regulon repressor / proline dehydrogenase / delta 1-pyrroline-5-carboxylate dehydrogenase: DK65_2915.
* L-Aspartate <=> Oxaloacetate. L-Aspartate + 2-Oxoglutarate <=> Oxaloacetate + L-Glutamate (R00355, EC 2.6.1.1). Catalysed by aspartate aminotransferase: DK65_1987.
* L-Asparagine => L-Aspartate. L-Asparagine + H2O <=> L-Aspartate + Ammonia (R00485, EC 3.5.1.1). Catalysed by L-asparaginase: DK65_1566, DK65_1568.
* L-Aspartate => Fumarate. L-Aspartate <=> Fumarate + Ammonia (R00490, EC 4.3.1.1). Catalysed by aspartate ammonia-lyase: DK65_1570.
* L-Aspartate => N6-(1,2-Dicarboxyethyl)-AMP. GTP + IMP + L-Aspartate <=> GDP + Orthophosphate + N6-(1,2-Dicarboxyethyl)-AMP (R01135, EC 6.3.4.4). Catalysed by adenylosuccinate synthase: purA (DK65_1816).
* N6-(1,2-Dicarboxyethyl)-AMP => Fumarate. N6-(1,2-Dicarboxyethyl)-AMP <=> Fumarate + AMP (R01083, EC 4.3.2.2). Catalysed by adenylosuccinate lyase: purB (DK65_521).
* L-Aspartate => N-Carbamoyl-L-aspartate. Carbamoyl phosphate + L-Aspartate <=> Orthophosphate + N-Carbamoyl-L-aspartate (R01397, EC 2.1.3.2). Catalysed by aspartate carbamoyltransferase catalytic subunit: pyrB (DK65_3031).
* L-Aspartate => N-(L-Arginino)succinate. ATP + L-Citrulline + L-Aspartate <=> AMP + Diphosphate + N-(L-Arginino)succinate (R01954, EC 6.3.4.5). Catalysed by argininosuccinate synthase: argG (DK65_1287).
* N-(L-Arginino)succinate => Fumarate. N-(L-Arginino)succinate <=> Fumarate + L-Arginine (R01086, EC 4.3.2.1). Catalysed by argininosuccinate lyase: argH (DK65_1549).

The pathway described above: Alanine, aspartate and glutamate metabolism - Brucella pinnipedialis 6/566
KEGG pathway bpv00250
Class: Metabolism > Amino acid metabolism

## Modules complete in this genome
* GABA (gamma-Aminobutyrate) shunt (M00027)
